# Metabolic pathways - Brevibacterium spongiae (part 2 of 7)
KEGG pathway bspo01100
Organism: Brevibacterium spongiae (Prokaryotes > Bacteria > Actinomycetota > Brevibacterium)
Genes are placed on KEGG's reference pathway by orthology. The organism may not use every step.

[UDP-MurNAc biosynthesis, Fru-6P => UDP-MurNAc (module M00995, complete in this genome)]
6. UDP-N-acetyl-3-(1-carboxyvinyl)-D-glucosamine <=> UDP-N-acetylmuramate. UDP-N-acetylmuramate + NAD+ <=> UDP-N-acetyl-3-(1-carboxyvinyl)-D-glucosamine + NADH + H+ (R03191, EC 1.3.1.98). Catalysed by UDP-N-acetylmuramate dehydrogenase: L1F31_05810. Alternatively: UDP-N-acetylmuramate + NADP+ <=> UDP-N-acetyl-3-(1-carboxyvinyl)-D-glucosamine + NADPH + H+ (R03192, EC 1.3.1.98). Catalysed by UDP-N-acetylmuramate dehydrogenase: L1F31_05810.

[Methylcitrate cycle (module M00982, complete in this genome)]
1. Oxaloacetate + Propanoyl-CoA <=> 2-Methylcitrate. 2-Methylcitrate + CoA <=> Propanoyl-CoA + Oxaloacetate + H2O (R00931, EC 2.3.3.5). Catalysed by 2-methylcitrate synthase: L1F31_05460.
2. 2-Methylcitrate <=> 2-Methyl-trans-aconitate. Reaction R11263. No gene is listed for this step.
3. 2-Methyl-trans-aconitate <=> (Z)-But-2-ene-1,2,3-tricarboxylate. Reaction R11264. No gene is listed for this step.
* Alternative to steps 2-3: 2-Methylcitrate <=> (Z)-But-2-ene-1,2,3-tricarboxylate. 2-Methylcitrate <=> (Z)-But-2-ene-1,2,3-tricarboxylate + H2O (R04424, EC 4.2.1.79). Catalysed by 2-methylcitrate dehydratase: L1F31_05450.
4. (Z)-But-2-ene-1,2,3-tricarboxylate <=> (2S,3R)-3-Hydroxybutane-1,2,3-tricarboxylate. (2S,3R)-3-Hydroxybutane-1,2,3-tricarboxylate <=> (Z)-But-2-ene-1,2,3-tricarboxylate + H2O (R04425, EC 4.2.1.99). Catalysed by aconitate hydratase A / 2-methylisocitrate dehydratase: L1F31_03930, acnA.
5. (2S,3R)-3-Hydroxybutane-1,2,3-tricarboxylate <=> Succinate. (2S,3R)-3-Hydroxybutane-1,2,3-tricarboxylate <=> Pyruvate + Succinate (R00409, EC 4.1.3.30). Catalysed by isocitrate/methylisocitrate lyase: aceA (L1F31_02290); methylisocitrate lyase: prpB (L1F31_05455).
6. Succinate <=> Fumarate. Reaction R02164 (L1F31_02680, sdhA, L1F31_13120, sdhC, L1F31_13110), as in step 8 of module M00009.
7. Fumarate <=> (S)-Malate. Reaction R01082 (L1F31_01530, L1F31_07405), as in step 9 of module M00009.
8. (S)-Malate <=> Oxaloacetate. Reaction R00361 (L1F31_04590, L1F31_06620), as in step 10 of module M00009.

[Ornithine biosynthesis, glutamate => ornithine (module M00028, complete in this genome)]
1. L-Glutamate <=> N-Acetyl-L-glutamate. Acetyl-CoA + L-Glutamate <=> CoA + N-Acetyl-L-glutamate (R00259, EC 2.3.1.1). Catalysed by amino-acid N-acetyltransferase: L1F31_05355; glutamate N-acetyltransferase / amino-acid N-acetyltransferase: argJ (L1F31_11305); N-acetylglutamate synthase: L1F31_07995.
2. N-Acetyl-L-glutamate <=> N-Acetyl-L-glutamate 5-phosphate. ATP + N-Acetyl-L-glutamate <=> ADP + N-Acetyl-L-glutamate 5-phosphate (R02649, EC 2.7.2.8). Catalysed by acetylglutamate kinase: argB (L1F31_11300).
3. N-Acetyl-L-glutamate 5-phosphate <=> N-Acetyl-L-glutamate 5-semialdehyde. N-Acetyl-L-glutamate 5-semialdehyde + Orthophosphate + NADP+ <=> N-Acetyl-L-glutamate 5-phosphate + NADPH + H+ (R03443, EC 1.2.1.38). Catalysed by N-acetyl-gamma-glutamyl-phosphate reductase: argC (L1F31_11310).
4. N-Acetyl-L-glutamate 5-semialdehyde <=> N-Acetylornithine. N-Acetylornithine + 2-Oxoglutarate <=> N-Acetyl-L-glutamate 5-semialdehyde + L-Glutamate (R02283, EC 2.6.1.11). Catalysed by acetylornithine/N-succinyldiaminopimelate aminotransferase: L1F31_11295.
5. N-Acetylornithine <=> L-Ornithine. N-Acetylornithine + H2O <=> Acetate + L-Ornithine (R00669, EC 3.5.1.16). Catalysed by acetylornithine deacetylase: argE (L1F31_18440). Alternatively: N-Acetylornithine + L-Glutamate <=> L-Ornithine + N-Acetyl-L-glutamate (R02282, EC 2.3.1.35). Catalysed by glutamate N-acetyltransferase / amino-acid N-acetyltransferase: argJ.

[Threonine biosynthesis, aspartate => homoserine => threonine (module M00018, complete in this genome)]
1. L-Aspartate <=> 4-Phospho-L-aspartate. Reaction R00480 (L1F31_04955), as in step 1 of module M00016.
2. 4-Phospho-L-aspartate <=> L-Aspartate 4-semialdehyde. Reaction R02291 (L1F31_04960), as in step 2 of module M00016.
3. L-Aspartate 4-semialdehyde <=> L-Homoserine. L-Homoserine + NAD+ <=> L-Aspartate 4-semialdehyde + NADH + H+ (R01773, EC 1.1.1.3). Catalysed by homoserine dehydrogenase: L1F31_08290. Alternatively: L-Homoserine + NADP+ <=> L-Aspartate 4-semialdehyde + NADPH + H+ (R01775, EC 1.1.1.3). Catalysed by homoserine dehydrogenase: L1F31_08290.
4. L-Homoserine <=> O-Phospho-L-homoserine. ATP + L-Homoserine <=> ADP + O-Phospho-L-homoserine (R01771, EC 2.7.1.39). Catalysed by homoserine kinase: thrB (L1F31_08300).
5. O-Phospho-L-homoserine <=> L-Threonine. O-Phospho-L-homoserine + H2O <=> L-Threonine + Orthophosphate (R01466, EC 4.2.3.1). Catalysed by threonine synthase: thrC (L1F31_08295).

[Betaine degradation, bacteria, betaine => pyruvate (module M00975, complete in this genome)]
1. Betaine <=> N,N-Dimethylglycine. Betaine + NADH + H+ + Oxygen <=> N,N-Dimethylglycine + NAD+ + Formaldehyde + H2O (R13016, EC 1.14.13.251). Catalysed by glycine betaine monooxygenase A: L1F31_01020, L1F31_18140; glycine betaine monooxygenase B: L1F31_01025, L1F31_18135.
2. N,N-Dimethylglycine <=> Sarcosine. N,N-Dimethylglycine + Tetrahydrofolate + Oxygen <=> Sarcosine + 5,10-Methylenetetrahydrofolate + Hydrogen peroxide (R01564, EC 1.5.3.10). Catalysed by dimethylglycine oxidase: L1F31_01030.
3. Sarcosine <=> Glycine. Sarcosine + H2O + Oxygen <=> Glycine + Formaldehyde + Hydrogen peroxide (R00610, EC 1.5.3.1). Catalysed by sarcosine oxidase: solA (L1F31_03180); sarcosine oxidase, subunit alpha: L1F31_00685; sarcosine oxidase, subunit beta: L1F31_00675; sarcosine oxidase, subunit delta: L1F31_00680; sarcosine oxidase, subunit gamma: L1F31_00690. Alternatively: Sarcosine + Tetrahydrofolate + Oxygen <=> Glycine + 5,10-Methylenetetrahydrofolate + Hydrogen peroxide (R12967, EC 1.5.3.24). Catalysed by sarcosine oxidase, subunit alpha: L1F31_00685; sarcosine oxidase, subunit beta: L1F31_00675; sarcosine oxidase, subunit delta: L1F31_00680; sarcosine oxidase, subunit gamma: L1F31_00690.
4. Glycine <=> L-Serine. 5,10-Methylenetetrahydrofolate + Glycine + H2O <=> Tetrahydrofolate + L-Serine (R00945, EC 2.1.2.1). Catalysed by glycine hydroxymethyltransferase: L1F31_00670, L1F31_06160.
5. L-Serine <=> Pyruvate. L-Serine <=> Pyruvate + Ammonia (R00220, EC 4.3.1.17, 4.3.1.19). Catalysed by L-serine dehydratase: L1F31_00695, L1F31_02505; threonine dehydratase: L1F31_00730, ilvA (L1F31_16305).

[Adenine ribonucleotide degradation, AMP => Urate (module M00958, complete in this genome)]
1. AMP <=> IMP. Reaction R00181. No gene is listed for this step.
2. IMP <=> Inosine. IMP + H2O <=> Inosine + Orthophosphate (R01126, EC 3.1.3.5). Catalysed by 5'-nucleotidase: L1F31_05185.
3. From the substrate of step 1: AMP <=> Adenosine. AMP + H2O <=> Adenosine + Orthophosphate (R00183, EC 3.1.3.5). Catalysed by 5'-nucleotidase: L1F31_05185.
4. Adenosine <=> Inosine. Adenosine + H2O <=> Inosine + Ammonia (R01560, EC 3.5.4.4). Catalysed by adenosine deaminase: L1F31_13085; purine-nucleoside/S-methyl-5'-thioadenosine phosphorylase / adenosine deaminase: pgeF (L1F31_10855).
5. Inosine <=> Hypoxanthine. Inosine + Orthophosphate <=> Hypoxanthine + alpha-D-Ribose 1-phosphate (R01863, EC 2.4.2.1). Catalysed by purine-nucleoside phosphorylase: L1F31_13355; purine-nucleoside/S-methyl-5'-thioadenosine phosphorylase / adenosine deaminase: pgeF.
6. Hypoxanthine <=> Xanthine. Hypoxanthine + NAD+ + H2O <=> Xanthine + NADH + H+ (R01768, EC 1.17.1.4). Catalysed by xanthine dehydrogenase YagR molybdenum-binding subunit: L1F31_14415; xanthine dehydrogenase YagS FAD-binding subunit: L1F31_14410; xanthine dehydrogenase small subunit: L1F31_04485; xanthine dehydrogenase large subunit: xdhB (L1F31_04490); xanthine dehydrogenase YagT iron-sulfur-binding subunit: L1F31_14405.
7. Xanthine <=> Urate. Xanthine + NAD+ + H2O <=> Urate + NADH + H+ (R02103, EC 1.17.1.4). Catalysed by xanthine dehydrogenase YagR molybdenum-binding subunit: L1F31_14415; xanthine dehydrogenase YagS FAD-binding subunit: L1F31_14410; xanthine dehydrogenase small subunit: L1F31_04485; xanthine dehydrogenase large subunit: xdhB; xanthine dehydrogenase YagT iron-sulfur-binding subunit: L1F31_14405.

[Guanine ribonucleotide biosynthesis, IMP => GDP,GTP (module M00050, complete in this genome)]
1. IMP <=> Xanthosine 5'-phosphate. IMP + NAD+ + H2O <=> Xanthosine 5'-phosphate + NADH + H+ (R01130, EC 1.1.1.205). Catalysed by IMP dehydrogenase: L1F31_13705, guaB (L1F31_13865).
2. Xanthosine 5'-phosphate <=> GMP. ATP + Xanthosine 5'-phosphate + Ammonia <=> AMP + Diphosphate + GMP (R01230, EC 6.3.5.2). Catalysed by GMP synthase (glutamine-hydrolysing): guaA (L1F31_13690). Alternatively: ATP + Xanthosine 5'-phosphate + L-Glutamine + H2O <=> AMP + Diphosphate + GMP + L-Glutamate (R01231, EC 6.3.5.2). Catalysed by GMP synthase (glutamine-hydrolysing): guaA.
3. GMP <=> GDP. ATP + GMP <=> ADP + GDP (R00332, EC 2.7.4.8). Catalysed by guanylate kinase: gmk (L1F31_10120).
4. GDP <=> GTP. ATP + GDP <=> ADP + GTP (R00330, EC 2.7.4.6). Catalysed by nucleoside-diphosphate kinase: ndk.

[Pyrimidine ribonucleotide biosynthesis, UMP => UDP/UTP,CDP/CTP (module M00052, complete in this genome)]
1. UMP <=> UDP. ATP + UMP <=> ADP + UDP (R00158, EC 2.7.4.22). Catalysed by uridylate kinase: pyrH (L1F31_12100).
2. UDP <=> UTP. ATP + UDP <=> ADP + UTP (R00156, EC 2.7.4.6). Catalysed by nucleoside-diphosphate kinase: ndk.
3. UTP <=> CTP. ATP + UTP + Ammonia <=> ADP + Orthophosphate + CTP (R00571, EC 6.3.4.2). Catalysed by CTP synthase: L1F31_11140. Alternatively: ATP + UTP + L-Glutamine + H2O <=> ADP + Orthophosphate + CTP + L-Glutamate (R00573, EC 6.3.4.2). Catalysed by CTP synthase: L1F31_11140.
4. CTP <=> CDP. ATP + CDP <=> ADP + CTP (R00570, EC 2.7.4.6). Catalysed by nucleoside-diphosphate kinase: ndk.

[Ectoine biosynthesis, aspartate => ectoine (module M00033, complete in this genome)]
1. L-Aspartate <=> 4-Phospho-L-aspartate. Reaction R00480 (L1F31_04955), as in step 1 of module M00016.
2. 4-Phospho-L-aspartate <=> L-Aspartate 4-semialdehyde. Reaction R02291 (L1F31_04960), as in step 2 of module M00016.
3. L-Aspartate 4-semialdehyde <=> L-2,4-Diaminobutanoate. L-Glutamate + L-Aspartate 4-semialdehyde <=> 2-Oxoglutarate + L-2,4-Diaminobutanoate (R06977, EC 2.6.1.76). Catalysed by diaminobutyrate-2-oxoglutarate transaminase: ectB (L1F31_02515).
4. L-2,4-Diaminobutanoate <=> N(gamma)-Acetyldiaminobutyrate. L-2,4-Diaminobutanoate + Acetyl-CoA <=> N(gamma)-Acetyldiaminobutyrate + CoA (R06978, EC 2.3.1.178). Catalysed by L-2,4-diaminobutyric acid acetyltransferase: ectA (L1F31_02510).
5. N(gamma)-Acetyldiaminobutyrate <=> Ectoine. N(gamma)-Acetyldiaminobutyrate <=> H2O + Ectoine (R06979, EC 4.2.1.108). Catalysed by L-ectoine synthase: L1F31_02520.

[Pentose phosphate pathway, non-oxidative phase, fructose-6P => ribose-5P (module M00007, complete in this genome)]
1. D-Fructose 6-phosphate + D-Glyceraldehyde 3-phosphate <=> D-Erythrose 4-phosphate + D-Xylulose 5-phosphate (R01067, EC 2.2.1.1). Catalysed by transketolase: tkt (L1F31_09865).
2. D-Erythrose 4-phosphate + D-Fructose 6-phosphate <=> Sedoheptulose 7-phosphate + D-Glyceraldehyde 3-phosphate. Sedoheptulose 7-phosphate + D-Glyceraldehyde 3-phosphate <=> D-Erythrose 4-phosphate + D-Fructose 6-phosphate (R08575, EC 2.2.1.2). Catalysed by transaldolase: tal (L1F31_09870).
3. Sedoheptulose 7-phosphate + D-Glyceraldehyde 3-phosphate <=> D-Ribose 5-phosphate + D-Xylulose 5-phosphate (R01641, EC 2.2.1.1). Catalysed by transketolase: tkt.
4. D-Xylulose 5-phosphate <=> D-Ribulose 5-phosphate. D-Ribulose 5-phosphate <=> D-Xylulose 5-phosphate (R01529, EC 5.1.3.1). Catalysed by ribulose-phosphate 3-epimerase: rpe (L1F31_10085).
5. D-Ribulose 5-phosphate <=> D-Ribose 5-phosphate. D-Ribose 5-phosphate <=> D-Ribulose 5-phosphate (R01056, EC 5.3.1.6). Catalysed by ribose 5-phosphate isomerase B: L1F31_08485.

[Coenzyme A biosynthesis, pantothenate => CoA (module M00120, complete in this genome)]
1. Pantothenate <=> D-4'-Phosphopantothenate. ATP + Pantothenate <=> ADP + D-4'-Phosphopantothenate (R03018, EC 2.7.1.33). Catalysed by type I pantothenate kinase: coaA (L1F31_13610).
2. D-4'-Phosphopantothenate <=> (R)-4'-Phosphopantothenoyl-L-cysteine. CTP + D-4'-Phosphopantothenate + L-Cysteine <=> CMP + Diphosphate + (R)-4'-Phosphopantothenoyl-L-cysteine (R04231, EC 6.3.2.5). Catalysed by phosphopantothenoylcysteine decarboxylase / phosphopantothenate---cysteine ligase: L1F31_10110.
3. (R)-4'-Phosphopantothenoyl-L-cysteine <=> Pantetheine 4'-phosphate. (R)-4'-Phosphopantothenoyl-L-cysteine <=> Pantetheine 4'-phosphate + CO2 (R03269, EC 4.1.1.36). Catalysed by phosphopantothenoylcysteine decarboxylase / phosphopantothenate---cysteine ligase: L1F31_10110.
4. Pantetheine 4'-phosphate <=> Dephospho-CoA. ATP + Pantetheine 4'-phosphate <=> Diphosphate + Dephospho-CoA (R03035, EC 2.7.7.3). Catalysed by pantetheine-phosphate adenylyltransferase: coaD (L1F31_12255).
5. Dephospho-CoA <=> CoA. ATP + Dephospho-CoA <=> ADP + CoA (R00130, EC 2.7.1.24). Catalysed by dephospho-CoA kinase: coaE (L1F31_09945).

[Adenine ribonucleotide biosynthesis, IMP => ADP,ATP (module M00049, complete in this genome)]
1. IMP <=> N6-(1,2-Dicarboxyethyl)-AMP. GTP + IMP + L-Aspartate <=> GDP + Orthophosphate + N6-(1,2-Dicarboxyethyl)-AMP (R01135, EC 6.3.4.4). Catalysed by adenylosuccinate synthase: L1F31_03490.
2. N6-(1,2-Dicarboxyethyl)-AMP <=> AMP. N6-(1,2-Dicarboxyethyl)-AMP <=> Fumarate + AMP (R01083, EC 4.3.2.2). Catalysed by adenylosuccinate lyase: purB (L1F31_17655).
3. AMP <=> ADP. ATP + AMP <=> 2 ADP (R00127, EC 2.7.4.3). Catalysed by adenylate kinase: L1F31_06075.
4. ADP <=> ATP. ATP + NDP <=> ADP + Nucleoside triphosphate (R00331, EC 2.7.4.6). Catalysed by nucleoside-diphosphate kinase: ndk.

[C1-unit interconversion, prokaryotes (module M00140, complete in this genome)]
1. Tetrahydrofolate <=> 5,10-Methylenetetrahydrofolate. Reaction R00945 (L1F31_00670, L1F31_06160), as in step 4 of module M00975.
2. 5,10-Methylenetetrahydrofolate <=> 5,10-Methenyltetrahydrofolate. 5,10-Methylenetetrahydrofolate + NADP+ <=> 5,10-Methenyltetrahydrofolate + NADPH (R01220, EC 1.5.1.5). Catalysed by methylenetetrahydrofolate dehydrogenase (NADP+) / methenyltetrahydrofolate cyclohydrolase: L1F31_06165.
3. 5,10-Methenyltetrahydrofolate <=> 10-Formyltetrahydrofolate. 5,10-Methenyltetrahydrofolate + H2O <=> 10-Formyltetrahydrofolate + H+ (R01655, EC 3.5.4.9). Catalysed by methylenetetrahydrofolate dehydrogenase (NADP+) / methenyltetrahydrofolate cyclohydrolase: L1F31_06165.
4. 10-Formyltetrahydrofolate <=> Tetrahydrofolate. Tetrahydrofolate + Formate + ATP <=> ADP + Orthophosphate + 10-Formyltetrahydrofolate (R00943, EC 6.3.4.3). Catalysed by formate--tetrahydrofolate ligase: L1F31_14065.

[Betaine biosynthesis, choline => betaine (module M00555, complete in this genome)]
1. Choline <=> Betaine aldehyde. Choline + Oxygen <=> Betaine aldehyde + Hydrogen peroxide (R01022, EC 1.1.3.17). Catalysed by choline oxidase: L1F31_11215.
2. Betaine aldehyde <=> Betaine. Betaine aldehyde + NAD+ + H2O <=> Betaine + NADH + 2 H+ (R02565, EC 1.2.1.8). Catalysed by betaine-aldehyde dehydrogenase: L1F31_11210. Alternatively: Betaine aldehyde + NADP+ + H2O <=> Betaine + NADPH + 2 H+ (R02566, EC 1.2.1.8). Catalysed by betaine-aldehyde dehydrogenase: L1F31_11210. Alternatively: Betaine aldehyde + Oxygen + H2O <=> Betaine + Hydrogen peroxide (R08211, EC 1.1.3.17). Catalysed by choline oxidase: L1F31_11215.

[Glycine cleavage system (module M00621, complete in this genome)]
1. Glycine + Lipoylprotein <=> [Protein]-S8-aminomethyldihydrolipoyllysine + CO2 (R03425, EC 1.4.4.2). Catalysed by glycine cleavage system P protein (glycine dehydrogenase): gcvP (L1F31_02490).
2. [Protein]-S8-aminomethyldihydrolipoyllysine + Tetrahydrofolate <=> Dihydrolipoylprotein + 5,10-Methylenetetrahydrofolate + Ammonia (R04125, EC 2.1.2.10). Catalysed by glycine cleavage system T protein (aminomethyltransferase): L1F31_02495.
3. Dihydrolipoylprotein <=> Lipoylprotein. Dihydrolipoylprotein + NAD+ <=> Lipoylprotein + NADH + H+ (R03815, EC 1.8.1.4). Catalysed by dihydrolipoyl dehydrogenase: lpdA.
4. From the substrate of step 2: Glycine + Tetrahydrofolate <=> Ammonia + 5,10-Methylenetetrahydrofolate. Glycine + Tetrahydrofolate + NAD+ <=> 5,10-Methylenetetrahydrofolate + Ammonia + CO2 + NADH + H+ (R01221, EC 1.4.1.27). Catalysed by glycine cleavage system P protein (glycine dehydrogenase): gcvP; dihydrolipoyl dehydrogenase: lpdA; glycine cleavage system T protein (aminomethyltransferase): L1F31_02495; glycine cleavage system H protein: gcvH (L1F31_02500), gcvH (L1F31_10995).

[Galactose degradation, Leloir pathway, galactose => alpha-D-glucose-1P (module M00632, complete in this genome)]
1. D-Galactose <=> alpha-D-Galactose (R10619, EC 5.1.3.3). Catalysed by aldose 1-epimerase: L1F31_12385.
2. alpha-D-Galactose <=> alpha-D-Galactose 1-phosphate. ATP + alpha-D-Galactose <=> ADP + alpha-D-Galactose 1-phosphate (R01092, EC 2.7.1.6). Catalysed by galactokinase: galK (L1F31_12375).
3. alpha-D-Galactose 1-phosphate + UDP-glucose <=> UDP-alpha-D-galactose + D-Glucose 1-phosphate. UDP-glucose + alpha-D-Galactose 1-phosphate <=> D-Glucose 1-phosphate + UDP-alpha-D-galactose (R00955, EC 2.7.7.12). Catalysed by UDPglucose--hexose-1-phosphate uridylyltransferase: galT (L1F31_12380).
4. UDP-alpha-D-galactose <=> UDP-glucose. UDP-glucose <=> UDP-alpha-D-galactose (R00291, EC 5.1.3.2). Catalysed by UDP-glucose 4-epimerase: galE (L1F31_14100).

[Leucine biosynthesis, 2-oxoisovalerate => 2-oxoisocaproate (module M00432, complete in this genome)]
1. 3-Methyl-2-oxobutanoic acid + Acetyl-CoA <=> alpha-Isopropylmalate. alpha-Isopropylmalate + CoA <=> Acetyl-CoA + 3-Methyl-2-oxobutanoic acid + H2O (R01213, EC 2.3.3.13). Catalysed by 2-isopropylmalate synthase: leuA (L1F31_10580).
2. alpha-Isopropylmalate => (2R,3S)-3-Isopropylmalate. alpha-Isopropylmalate <=> 2-Isopropylmaleate + H2O (R03968, EC 4.2.1.33). Catalysed by 3-isopropylmalate/(R)-2-methylmalate dehydratase large subunit: leuC (L1F31_12345); 3-isopropylmalate/(R)-2-methylmalate dehydratase small subunit: leuD (L1F31_12340). Then: (2R,3S)-3-Isopropylmalate <=> 2-Isopropylmaleate + H2O (R04001, EC 4.2.1.33). Catalysed by 3-isopropylmalate/(R)-2-methylmalate dehydratase large subunit: leuC; 3-isopropylmalate/(R)-2-methylmalate dehydratase small subunit: leuD.
3. (2R,3S)-3-Isopropylmalate <=> 4-Methyl-2-oxopentanoate. (2R,3S)-3-Isopropylmalate + NAD+ <=> (2S)-2-Isopropyl-3-oxosuccinate + NADH + H+ (R04426, EC 1.1.1.85). Catalysed by 3-isopropylmalate dehydrogenase: L1F31_12480. Then: 4-Methyl-2-oxopentanoate + CO2 <=> (2S)-2-Isopropyl-3-oxosuccinate (R01652). Non-enzymatic.

[Lipoic acid biosynthesis, plants and bacteria, octanoyl-ACP => dihydrolipoyl-E2/H (module M00881, complete in this genome)]
1. Octanoyl-[acp] <=> [Lipoyl-carrier protein E2]-N6-octanoyl-L-lysine. Octanoyl-[acp] + Lipoyl-carrier protein E2 <=> [Lipoyl-carrier protein E2]-N6-octanoyl-L-lysine + Acyl-carrier protein (R12427, EC 2.3.1.181). Catalysed by lipoyl(octanoyl) transferase: lipB (L1F31_09145).
2. [Lipoyl-carrier protein E2]-N6-octanoyl-L-lysine <=> Enzyme N6-(dihydrolipoyl)lysine. [Lipoyl-carrier protein E2]-N6-octanoyl-L-lysine + [Fe-S] cluster scaffold protein carrying a [4Fe-4S]2+ cluster + 2 S-Adenosyl-L-methionine + 2 Reduced [2Fe-2S] ferredoxin + 8 H+ <=> Enzyme N6-(dihydrolipoyl)lysine + [Fe-S] cluster scaffold protein + 2 Hydrogen sulfide + 4 Fe2+ + 2 L-Methionine + 2 5'-Deoxyadenosine + 2 Oxidized [2Fe-2S] ferredoxin (R12423, EC 2.8.1.8). Catalysed by lipoyl synthase: lipA (L1F31_09140).
3. From the substrate of step 1: Octanoyl-[acp] <=> [Glycine cleavage system H]-N6-octanoyl-L-lysine. Octanoyl-[acp] + Glycine cleavage system H <=> [Glycine cleavage system H]-N6-octanoyl-L-lysine + Acyl-carrier protein (R12428, EC 2.3.1.181). Catalysed by lipoyl(octanoyl) transferase: lipB.
4. [Glycine cleavage system H]-N6-octanoyl-L-lysine <=> Dihydrolipoylprotein. [Glycine cleavage system H]-N6-octanoyl-L-lysine + [Fe-S] cluster scaffold protein carrying a [4Fe-4S]2+ cluster + 2 S-Adenosyl-L-methionine + 2 Reduced [2Fe-2S] ferredoxin + 8 H+ <=> Dihydrolipoylprotein + [Fe-S] cluster scaffold protein + 2 Hydrogen sulfide + 4 Fe2+ + 2 L-Methionine + 2 5'-Deoxyadenosine + 2 Oxidized [2Fe-2S] ferredoxin (R12424, EC 2.8.1.8). Catalysed by lipoyl synthase: lipA.

[Guanine ribonucleotide degradation, GMP => Urate (module M00959, complete in this genome)]
1. GMP <=> Guanosine. GMP + H2O <=> Guanosine + Orthophosphate (R01227, EC 3.1.3.5). Catalysed by 5'-nucleotidase: L1F31_05185.
2. Guanosine <=> Guanine. Guanosine + Orthophosphate <=> Guanine + alpha-D-Ribose 1-phosphate (R02147, EC 2.4.2.1). Catalysed by purine-nucleoside phosphorylase: L1F31_13355; purine-nucleoside/S-methyl-5'-thioadenosine phosphorylase / adenosine deaminase: pgeF.
3. Guanine <=> Xanthine. Guanine + H2O <=> Xanthine + Ammonia (R01676, EC 3.5.4.3). Catalysed by guanine deaminase: guaD (L1F31_04500).
4. Xanthine <=> Urate. Reaction R02103 (L1F31_14415, L1F31_14410, L1F31_04485, xdhB, L1F31_14405), as in step 7 of module M00958.

[Thiamine salvage pathway, HMP/HET => TMP (module M00899, complete in this genome)]
1. 5-(2-Hydroxyethyl)-4-methylthiazole <=> 4-Methyl-5-(2-phosphooxyethyl)thiazole. ATP + 5-(2-Hydroxyethyl)-4-methylthiazole <=> ADP + 4-Methyl-5-(2-phosphooxyethyl)thiazole (R04448, EC 2.7.1.50). Catalysed by hydroxyethylthiazole kinase: thiM (L1F31_13800).
2. New starting compound: 4-Amino-5-hydroxymethyl-2-methylpyrimidine <=> 4-Amino-2-methyl-5-(phosphooxymethyl)pyrimidine. ATP + 4-Amino-5-hydroxymethyl-2-methylpyrimidine <=> ADP + 4-Amino-2-methyl-5-(phosphooxymethyl)pyrimidine (R03471, EC 2.7.1.49). Catalysed by hydroxymethylpyrimidine/phosphomethylpyrimidine kinase: thiD (L1F31_13790).
3. 4-Amino-2-methyl-5-(phosphooxymethyl)pyrimidine <=> 4-Amino-5-hydroxymethyl-2-methylpyrimidine diphosphate. ATP + 4-Amino-2-methyl-5-(phosphooxymethyl)pyrimidine <=> ADP + 4-Amino-5-hydroxymethyl-2-methylpyrimidine diphosphate (R04509, EC 2.7.4.7). Catalysed by hydroxymethylpyrimidine/phosphomethylpyrimidine kinase: thiD.
4. 4-Amino-5-hydroxymethyl-2-methylpyrimidine diphosphate + 4-Methyl-5-(2-phosphooxyethyl)thiazole <=> Thiamin monophosphate. 4-Amino-5-hydroxymethyl-2-methylpyrimidine diphosphate + 4-Methyl-5-(2-phosphooxyethyl)thiazole <=> Diphosphate + Thiamin monophosphate (R03223, EC 2.5.1.3). Catalysed by thiamine-phosphate pyrophosphorylase: thiE (L1F31_07665), thiE (L1F31_13795).

[Serine biosynthesis, glycerate-3P => serine (module M00020, complete in this genome)]
1. 3-Phospho-D-glycerate <=> 3-Phosphonooxypyruvate. 3-Phospho-D-glycerate + NAD+ <=> 3-Phosphonooxypyruvate + NADH + H+ (R01513, EC 1.1.1.95). Catalysed by D-3-phosphoglycerate dehydrogenase / 2-oxoglutarate reductase: serA (L1F31_12495).
2. 3-Phosphonooxypyruvate <=> O-Phospho-L-serine. O-Phospho-L-serine + 2-Oxoglutarate <=> 3-Phosphonooxypyruvate + L-Glutamate (R04173, EC 2.6.1.52). Catalysed by phosphoserine aminotransferase: serC (L1F31_15140).
3. O-Phospho-L-serine <=> L-Serine. O-Phospho-L-serine + H2O <=> L-Serine + Orthophosphate (R00582, EC 3.1.3.3). Catalysed by phosphoserine phosphatase: serB (L1F31_09750).

[C10-C20 isoprenoid biosynthesis, bacteria (module M00364, complete in this genome)]
1. Dimethylallyl diphosphate + Isopentenyl diphosphate <=> Geranyl diphosphate. Dimethylallyl diphosphate + Isopentenyl diphosphate <=> Diphosphate + Geranyl diphosphate (R01658, EC 2.5.1.1). Catalysed by geranylgeranyl diphosphate synthase, type I: L1F31_10960; geranylgeranyl diphosphate synthase, type II: L1F31_14175, L1F31_14530.
2. Geranyl diphosphate + Isopentenyl diphosphate <=> trans,trans-Farnesyl diphosphate. Geranyl diphosphate + Isopentenyl diphosphate <=> Diphosphate + trans,trans-Farnesyl diphosphate (R02003, EC 2.5.1.10). Catalysed by geranylgeranyl diphosphate synthase, type I: L1F31_10960; geranylgeranyl diphosphate synthase, type II: L1F31_14175, L1F31_14530.
3. trans,trans-Farnesyl diphosphate + Isopentenyl diphosphate <=> Geranylgeranyl diphosphate. trans,trans-Farnesyl diphosphate + Isopentenyl diphosphate <=> Diphosphate + Geranylgeranyl diphosphate (R02061, EC 2.5.1.29). Catalysed by geranylgeranyl diphosphate synthase, type I: L1F31_10960; geranylgeranyl diphosphate synthase, type II: L1F31_14175, L1F31_14530.

[Proline biosynthesis, glutamate => proline (module M00015, complete in this genome)]
1. L-Glutamate <=> L-Glutamyl 5-phosphate. ATP + L-Glutamate <=> ADP + L-Glutamyl 5-phosphate (R00239, EC 2.7.2.11). Catalysed by glutamate 5-kinase: proB (L1F31_08615).
2. L-Glutamyl 5-phosphate <=> L-Glutamate 5-semialdehyde. L-Glutamate 5-semialdehyde + Orthophosphate + NADP+ <=> L-Glutamyl 5-phosphate + NADPH + H+ (R03313, EC 1.2.1.41). Catalysed by glutamate-5-semialdehyde dehydrogenase: L1F31_08620.
3. L-Glutamate 5-semialdehyde <=> (S)-1-Pyrroline-5-carboxylate. L-Glutamate 5-semialdehyde <=> (S)-1-Pyrroline-5-carboxylate + H2O (R03314). Non-enzymatic.
4. (S)-1-Pyrroline-5-carboxylate <=> L-Proline. L-Proline + NADP+ <=> (S)-1-Pyrroline-5-carboxylate + NADPH + H+ (R01251, EC 1.5.1.2). Catalysed by pyrroline-5-carboxylate reductase: proC (L1F31_05495), L1F31_14060.

[UDP-Glc biosynthesis, Glc => UDP-Glc (module M00549, complete in this genome)]
1. alpha-D-Glucose <=> alpha-D-Glucose 6-phosphate. Reaction R01786 (L1F31_03365), as in step 1 of module M00001.
2. alpha-D-Glucose 6-phosphate <=> D-Glucose 1-phosphate. D-Glucose 1-phosphate <=> alpha-D-Glucose 6-phosphate (R00959, EC 5.4.2.2). Catalysed by phosphoglucomutase: pgm (L1F31_02800).
3. D-Glucose 1-phosphate <=> UDP-glucose. UTP + D-Glucose 1-phosphate <=> Diphosphate + UDP-glucose (R00289, EC 2.7.7.9). Catalysed by UTP--glucose-1-phosphate uridylyltransferase: galU (L1F31_03045), galU (L1F31_15070).

[Arginine biosynthesis, ornithine => arginine (module M00844, complete in this genome)]
1. Carbamoyl phosphate + L-Ornithine <=> L-Citrulline. Carbamoyl phosphate + L-Ornithine <=> Orthophosphate + L-Citrulline (R01398, EC 2.1.3.3). Catalysed by ornithine carbamoyltransferase: argF (L1F31_11290).
2. L-Citrulline + L-Aspartate <=> N-(L-Arginino)succinate. ATP + L-Citrulline + L-Aspartate <=> AMP + Diphosphate + N-(L-Arginino)succinate (R01954, EC 6.3.4.5). Catalysed by argininosuccinate synthase: argG (L1F31_16055).
3. N-(L-Arginino)succinate <=> L-Arginine + Fumarate. N-(L-Arginino)succinate <=> Fumarate + L-Arginine (R01086, EC 4.3.2.1). Catalysed by argininosuccinate lyase: argH (L1F31_11280).

[GDP-Man biosynthesis, Fru-6P => GDP-Man (module M01000, complete in this genome)]
1. D-Fructose 6-phosphate <=> D-Mannose 6-phosphate. D-Mannose 6-phosphate <=> D-Fructose 6-phosphate (R00772, EC 5.3.1.8). Catalysed by mannose-6-phosphate isomerase: manA (L1F31_07120).
2. D-Mannose 6-phosphate <=> D-Mannose 1-phosphate (R01818, EC 5.4.2.8). Catalysed by phosphomannomutase: manB (L1F31_07170), L1F31_13360.
3. D-Mannose 1-phosphate <=> GDP-mannose. GTP + D-Mannose 1-phosphate <=> Diphosphate + GDP-mannose (R00885, EC 2.7.7.13). Catalysed by mannose-1-phosphate guanylyltransferase: L1F31_13100.

[Cysteine biosynthesis, serine => cysteine (module M00021, complete in this genome)]
1. L-Serine <=> O-Acetyl-L-serine. L-Serine + Acetyl-CoA <=> O-Acetyl-L-serine + CoA (R00586, EC 2.3.1.30). Catalysed by serine O-acetyltransferase: cysE (L1F31_12600).
2. O-Acetyl-L-serine + Hydrogen sulfide <=> L-Cysteine. O-Acetyl-L-serine + Hydrogen sulfide <=> L-Cysteine + Acetate (R00897, EC 2.5.1.47). Catalysed by cysteine synthase: cysK (L1F31_12605).

[Proline degradation, proline => glutamate (module M00970, complete in this genome)]
1. L-Proline <=> (S)-1-Pyrroline-5-carboxylate. L-Proline + Quinone <=> (S)-1-Pyrroline-5-carboxylate + Hydroquinone (R01253, EC 1.5.5.2). Catalysed by RHH-type transcriptional regulator, proline utilization regulon repressor / proline dehydrogenase / delta 1-pyrroline-5-carboxylate dehydrogenase: L1F31_04360.
2. (S)-1-Pyrroline-5-carboxylate <=> L-Glutamate 5-semialdehyde. L-Glutamate 5-semialdehyde <=> (S)-1-Pyrroline-5-carboxylate + H2O (R03314). Non-enzymatic.
3. L-Glutamate 5-semialdehyde <=> L-Glutamate. L-Glutamate 5-semialdehyde + NADP+ + H2O <=> L-Glutamate + NADPH + H+ (R13148, EC 1.2.1.88). Catalysed by RHH-type transcriptional regulator, proline utilization regulon repressor / proline dehydrogenase / delta 1-pyrroline-5-carboxylate dehydrogenase: L1F31_04360.

[UDP-ManNAcA biosynthesis, UDP-GlcNAc => UDP-ManNAcA (module M01014, complete in this genome)]
1. UDP-N-acetyl-alpha-D-glucosamine <=> UDP-N-acetyl-D-mannosamine (R00420, EC 5.1.3.14). Catalysed by UDP-N-acetylglucosamine 2-epimerase (non-hydrolysing): wecB (L1F31_03055).
2. UDP-N-acetyl-D-mannosamine <=> UDP-N-acetyl-D-mannosaminouronate. UDP-N-acetyl-D-mannosamine + 2 NAD+ + H2O <=> UDP-N-acetyl-D-mannosaminouronate + 2 NADH + 2 H+ (R03317, EC 1.1.1.336). Catalysed by UDP-N-acetyl-D-mannosaminuronic acid dehydrogenase: wecC (L1F31_03050).

[De novo purine biosynthesis, PRPP + glutamine => IMP (module M00048, partly present)]
1. 5-Phospho-alpha-D-ribose 1-diphosphate + L-Glutamine <=> 5-Phosphoribosylamine. 5-Phosphoribosylamine + Diphosphate + L-Glutamate <=> L-Glutamine + 5-Phospho-alpha-D-ribose 1-diphosphate + H2O (R01072, EC 2.4.2.14). Catalysed by amidophosphoribosyltransferase: purF (L1F31_03820).
2. 5-Phosphoribosylamine <=> 5'-Phosphoribosylglycinamide. ATP + 5-Phosphoribosylamine + Glycine <=> ADP + Orthophosphate + 5'-Phosphoribosylglycinamide (R04144, EC 6.3.4.13). Catalysed by phosphoribosylamine---glycine ligase: purD (L1F31_03785).
3. 5'-Phosphoribosylglycinamide <=> 5'-Phosphoribosyl-N-formylglycinamide. 10-Formyltetrahydrofolate + 5'-Phosphoribosylglycinamide <=> Tetrahydrofolate + 5'-Phosphoribosyl-N-formylglycinamide (R04325, EC 2.1.2.2). Catalysed by phosphoribosylglycinamide formyltransferase 1: purN (L1F31_06340).
4. 5'-Phosphoribosyl-N-formylglycinamide <=> 2-(Formamido)-N1-(5'-phosphoribosyl)acetamidine. ATP + 5'-Phosphoribosyl-N-formylglycinamide + L-Glutamine + H2O <=> ADP + Orthophosphate + 2-(Formamido)-N1-(5'-phosphoribosyl)acetamidine + L-Glutamate (R04463, EC 6.3.5.3). Catalysed by phosphoribosylformylglycinamidine synthase subunit PurS: purS (L1F31_03745); phosphoribosylformylglycinamidine synthase subunit PurQ / glutaminase: purQ (L1F31_03740); phosphoribosylformylglycinamidine synthase subunit PurL: purL (L1F31_03650).
5. 2-(Formamido)-N1-(5'-phosphoribosyl)acetamidine <=> Aminoimidazole ribotide. ATP + 2-(Formamido)-N1-(5'-phosphoribosyl)acetamidine <=> ADP + Orthophosphate + Aminoimidazole ribotide (R04208, EC 6.3.3.1). Catalysed by phosphoribosylformylglycinamidine cyclo-ligase: purM (L1F31_03825).
6. Aminoimidazole ribotide <=> 5-Carboxyamino-1-(5-phospho-D-ribosyl)imidazole. ATP + Aminoimidazole ribotide + HCO3- <=> ADP + Orthophosphate + 5-Carboxyamino-1-(5-phospho-D-ribosyl)imidazole (R07404, EC 6.3.4.18). Catalysed by 5-(carboxyamino)imidazole ribonucleotide synthase: L1F31_07095.
7. 5-Carboxyamino-1-(5-phospho-D-ribosyl)imidazole <=> 1-(5-Phospho-D-ribosyl)-5-amino-4-imidazolecarboxylate (R07405, EC 5.4.99.18). Catalysed by 5-(carboxyamino)imidazole ribonucleotide mutase: purE (L1F31_07100).
8. 1-(5-Phospho-D-ribosyl)-5-amino-4-imidazolecarboxylate <=> 1-(5'-Phosphoribosyl)-5-amino-4-(N-succinocarboxamide)-imidazole. Reaction R04591. No gene is listed for this step.
9. 1-(5'-Phosphoribosyl)-5-amino-4-(N-succinocarboxamide)-imidazole <=> 1-(5'-Phosphoribosyl)-5-amino-4-imidazolecarboxamide. 1-(5'-Phosphoribosyl)-5-amino-4-(N-succinocarboxamide)-imidazole <=> Fumarate + 1-(5'-Phosphoribosyl)-5-amino-4-imidazolecarboxamide (R04559, EC 4.3.2.2). Catalysed by adenylosuccinate lyase: purB.
10. 1-(5'-Phosphoribosyl)-5-amino-4-imidazolecarboxamide <=> 1-(5'-Phosphoribosyl)-5-formamido-4-imidazolecarboxamide. 10-Formyltetrahydrofolate + 1-(5'-Phosphoribosyl)-5-amino-4-imidazolecarboxamide <=> Tetrahydrofolate + 1-(5'-Phosphoribosyl)-5-formamido-4-imidazolecarboxamide (R04560, EC 2.1.2.3). Catalysed by phosphoribosylaminoimidazolecarboxamide formyltransferase / IMP cyclohydrolase: purH (L1F31_06345).
11. 1-(5'-Phosphoribosyl)-5-formamido-4-imidazolecarboxamide <=> IMP. IMP + H2O <=> 1-(5'-Phosphoribosyl)-5-formamido-4-imidazolecarboxamide (R01127, EC 3.5.4.10). Catalysed by phosphoribosylaminoimidazolecarboxamide formyltransferase / IMP cyclohydrolase: purH.

[Pentose phosphate pathway (Pentose phosphate cycle) (module M00004, partly present)]
1. beta-D-Glucose 6-phosphate <=> D-Glucono-1,5-lactone 6-phosphate. Reaction R02736 or R10907. No gene is listed for this step.
2. D-Glucono-1,5-lactone 6-phosphate <=> 6-Phospho-D-gluconate. Reaction R02035. No gene is listed for this step.
